AGORA2 Aeromonas dhakensis 173: Pyrimidine catabolism
Organism: Aeromonas dhakensis 173
16 reactions and 21 genes.

reaction | equation | compartment | EC | gene rule | PMID
ATP:2-deoxy-5-hydroxymethylcytidine-5-diphosphate phosphotransferase | 2-Deoxy-5-hydroxymethylcytidine-5-diphosphate + ATP ⇌ 2-Deoxy-5-hydroxymethylcytidine-5-triphosphate + ADP | cytosol | - | WP_017780040.1 | -
Cytosine Deaminase | cytosine + H2O + H+ → Ammonium + uracil | cytosol | 3.5.4.1 | F879_RS0118125 or WP_017780565.1 | -
Pyrimidine-Nucleoside Phosphorylase (Uracil) | phosphate + Uridine ⇌ alpha-D-Ribose 1-phosphate + uracil | cytosol | 2.4.2.2, 2.4.2.3 | F879_RS0110205 or WP_017778937.1 or WP_005298967.1 | -
dCTP aminohydrolase (dUMP-forming) | dCTP + 2 H2O → dUMP + Ammonium + Diphosphate | cytosol | - | F879_RS0113330 or WP_017779977.1 | -
5-Nucleotidase (dUMP) | dUMP + H2O → Deoxyuridine + phosphate | cytosol | 3.1.3.5, 3.1.3.89 | (F879_RS0113260 or F879_RS0105050 or F879_RS0106935) or F879_RS0121085 | -
Dihydropyrimidinase (5, 6-Dihydrouracil) | 5,6-dihydrouracil + H2O → N-carbamoyl-beta-alaninate + H+ | cytosol | 3.5.2.2 | WP_017780991.1 or F879_RS0101105 | -
Dihydropyrimidinase (Dihydrothymine) | 5,6-dihydrothymine + H2O → 3-Ureidoisobutyrate + H+ | cytosol | 3.5.2.2 | WP_017780991.1 or F879_RS0101105 | -
DUTP Diphosphatase | dUTP + H2O → dUMP + H+ + Diphosphate | cytosol | 3.6.1.-, 3.6.1.23, 3.6.1.9 | (F879_RS0120025 or WP_005307478.1) or (F879_RS0109800 or WP_017779540.1) | -
5-Methylcytosine aminohydrolase | 5-Methylcytosine + H2O + H+ → Ammonium + Thymine | cytosol | 3.5.4.1 | F879_RS0118125 or WP_017780565.1 | -
Thymidine Phosphorylase | phosphate + Thymidine ⇌ 2-Deoxy-D-ribose 1-phosphate + Thymine | cytosol | 2.4.2.2, 2.4.2.4 | WP_017780443.1 or F879_RS0117130 | -
5-Nucleotidase (UMP) | H2O + UMP → phosphate + Uridine | cytosol | 3.1.3.5 | F879_RS0105050 or F879_RS0113260 or F879_RS0106935 | -
5-Nucleotidase (dCMP) | dCMP + H2O → Deoxycytidine + phosphate | cytosol | 3.1.3.5, 3.1.3.89 | F879_RS0105050 or F879_RS0113260 or F879_RS0106935 | -
Deoxycytidine Deaminase | Deoxycytidine + H2O + H+ → Deoxyuridine + Ammonium | cytosol | 3.5.4.5 | (WP_017779977.1 or F879_RS0113330) or F879_RS0113535 | -
5-Nucleotidase (CMP) | CMP + H2O → Cytidine + phosphate | cytosol | 3.1.3.5, 3.1.3.91 | F879_RS0106935 or F879_RS0113260 or F879_RS0105050 | -
Cytidine Deaminase | Cytidine + H2O + H+ → Ammonium + Uridine | cytosol | 3.5.4.5 | (F879_RS0113330 or WP_017779977.1) or F879_RS0113535 | -
5-Nucleotidase (dTMP) | dTMP + H2O → phosphate + Thymidine | cytosol | 3.1.3.35, 3.1.3.5, 3.1.3.89 | F879_RS0105050 or F879_RS0113260 or F879_RS0106935 | -

Genes: WP_017780040.1, F879_RS0118125, WP_017780565.1, F879_RS0113330, WP_017779977.1, F879_RS0113535, WP_017780991.1, F879_RS0101105, F879_RS0120025, WP_005307478.1, F879_RS0109800, WP_017779540.1, F879_RS0113260, F879_RS0105050, F879_RS0106935, F879_RS0121085, F879_RS0110205, WP_017778937.1, WP_005298967.1, WP_017780443.1, F879_RS0117130